AGORA2 Campylobacter jejuni subsp jejuni 1854: Miscellaneous
Organism: Campylobacter jejuni subsp jejuni 1854
11 reactions and 14 genes.

1. ADP:alpha-D-aldose-1-phosphate adenylyltransferase
   ADP + beta-L-Aldose 1-phosphate ⇌ ADP-aldose + phosphate  (cytosol)
   Genes: WP_002868300.1

2. Amide hydrolase
   Amide + H2O ⇌ R total + Ammonium  (cytosol)
   Genes: (CJE77_RS05875 or WP_002927311.1) or CJE77_RS03380

3. cyclic 2,3-diphosphoglycerate synthase
   2,3-bisphosphonato-D-glycerate(5-) + ATP + H+ ⇌ ADP + Cyclic 2,3-bisphospho-D-glycerate + phosphate  (cytosol)
   Genes: CJE77_RS02220

4. D-Glyceraldehyde 3-phosphate phosphatase
   L-arginine + Glyceraldehyde 3-phosphate ⇌ H+ + L-N2-(2-Carboxyethyl)arginine + phosphate  (cytosol)
   Genes: WP_002870028.1 or CJE77_RS07620

5. Carboxylic Acid Dissociation, EC 4.2.1.1
   CO2 + H2O ⇌ H+ + Bicarbonate  (cytosol)
   Genes: WP_002859401.1 or CJE77_RS04105

6. Aminoacyl-tRNA Aminoacylhydrolase, EC 3.1.1.29
   N-Substituted-Aminoacyl-tRNA + H2O → N-Substituted-Amino-Acid + tRNA  (cytosol)
   Genes: CJE77_RS05385

7. alcohol:NAD+ oxidoreductase
   2-Hydroxymethylnaphthalene + NAD+ ⇌ 2-Naphthaldehyde + H+ + NADH  (cytosol)
   Genes: WP_002890598.1

8. alcohol:NAD+ oxidoreductase
   1-Hydroxymethylnaphthalene + NAD+ ⇌ 1-Naphthaldehyde + H+ + NADH  (cytosol)
   Genes: WP_002890598.1

9. primary_alcohol:NAD+ oxidoreductase
   Primary alcohol + NAD+ ⇌ Aldehyde + H+ + NADH  (cytosol)
   Genes: WP_002890598.1

10. Peroxidase (Multiple Substrates), EC 1.11.1.21, 1.11.1.6, 1.11.1.7
   Hydrogen peroxide + methanol → formaldehyde + 2 H2O  (cytosol)
   Genes: (WP_002856117.1 or CJE77_RS05575) or WP_002854219.1

11. Secondary_alcohol:NAD+ oxidoreductase
   Secondary alcohol + NAD+ ⇌ H+ + Ketone + NADH  (cytosol)
   Genes: WP_002890598.1

Genes: WP_002868300.1, CJE77_RS05875, WP_002927311.1, CJE77_RS03380, CJE77_RS02220, WP_002870028.1, CJE77_RS07620, WP_002859401.1, CJE77_RS04105, CJE77_RS05385, WP_002890598.1, WP_002856117.1, CJE77_RS05575, WP_002854219.1